2025-01-08_Scott_draft-model-from-KBase-MSP-gapfilled (C-CoMP-STC/GEM-mit1002): Valine, leucine and isoleucine degradation
Organism: an organism or community that the file does not name
20 reactions and 11 genes.
The model file names no subsystems; reactions are grouped by the subsystem or pathway that their identifiers have in BiGG, VMH, KEGG or MetaCyc, so a group may be only a fragment of its pathway.

1. (2S,3S)-3-hydroxy-2-methylbutanoyl-CoA:NAD+ oxidoreductase (rxn02933_c0), EC 1.1.1.35, 1.1.1.178
   NAD + 2-methyl-3-hydroxy-butyryl-CoA <=> NADH + H+ + 2-Methylacetoacetyl-CoA  (cytosol)
   Genes: 1248_gene and 1681_gene
   Rhea 13284; KEGG R04203; MetaNetX MNXR100550

2. acetyl-CoA:propanoyl-CoA 2-C-acetyltransferase (rxn00676_c0), EC 2.3.1.16, 2.3.1.9
   Acetyl-CoA + Propionyl-CoA <=> CoA + 2-Methylacetoacetyl-CoA  (cytosol)
   Genes: 1682_gene and 1247_gene
   Rhea 30722; KEGG R00927; MetaNetX MNXR95195

3. 2-methylpropanoyl-CoA:enzyme N6-(dihydrolipoyl)lysine S-(2-methylpropanoyl)transferase (rxn01925_c0), EC 2.3.1.168
   Dihydrolipoamide + Isobutyryl-CoA <=> CoA + S-(2-Methylpropionyl)-dihydrolipoamide  (cytosol)
   Genes: 1935_gene
   Rhea 18868; KEGG R02662; MetaNetX MNXR97451, MNXR107649

4. rxn07431 (rxn07431_c0), EC 1.2.4.4
   Lipoamide + 2-Methyl-1-hydroxypropyl-TPP <=> TPP + S-(2-Methylpropionyl)-dihydrolipoamide  (cytosol)
   Genes: 1933_gene and 1934_gene
   KEGG R07600; MetaNetX MNXR111208, MNXR142260

5. rxn07434 (rxn07434_c0), EC 1.2.4.4
   TPP + H+ + 3MOP => CO2 + 2-Methyl-1-hydroxybutyl-TPP  (cytosol)
   Genes: 1933_gene and 1934_gene
   KEGG R07603; MetaNetX MNXR142263, MNXR101697

6. rxn07435 (rxn07435_c0), EC 1.2.4.4
   Lipoamide + 2-Methyl-1-hydroxybutyl-TPP <=> TPP + S-(2-Methylbutanoyl)-dihydrolipoamide-E  (cytosol)
   Genes: 1933_gene and 1934_gene
   KEGG R07604; MetaNetX MNXR111210, MNXR142264

7. rxn07433 (rxn07433_c0), EC 1.2.4.4
   Lipoamide + 3-Methyl-1-hydroxybutyl-TPP <=> TPP + S-(3-Methylbutanoyl)-dihydrolipoamide-E  (cytosol)
   Genes: 1933_gene and 1934_gene
   KEGG R07602; MetaNetX MNXR142262, MNXR111209

8. rxn07430 (rxn07430_c0), EC 1.2.4.4
   TPP + H+ + 3-Methyl-2-oxobutanoate => CO2 + 2-Methyl-1-hydroxypropyl-TPP  (cytosol)
   Genes: 1933_gene and 1934_gene
   KEGG R07599; MetaNetX MNXR101693, MNXR142259

9. rxn07432 (rxn07432_c0), EC 1.2.4.4
   TPP + H+ + 4MOP => CO2 + 3-Methyl-1-hydroxybutyl-TPP  (cytosol)
   Genes: 1933_gene and 1934_gene
   KEGG R07601; MetaNetX MNXR101698, MNXR142261

10. 3-methylbutanoyl-CoA:enzyme N6-(dihydrolipoyl)lysine S-(3-methylbutanoyl)transferase (rxn06586_c0), EC 2.3.1.168
   Dihydrolipoamide + Isovaleryl-CoA <=> CoA + S-(3-Methylbutanoyl)-dihydrolipoamide-E  (cytosol)
   Genes: 1935_gene
   KEGG R04097; MetaNetX MNXR142209, MNXR108654

11. (S)-2-methylbutanoyl-CoA:enzyme N6-(dihydrolipoyl)lysine S-(2-methylbutanoyl)transferase (rxn06335_c0), EC 2.3.1.168
   Dihydrolipoamide + 2-Methylbutyryl-CoA <=> CoA + S-(2-Methylbutanoyl)-dihydrolipoamide-E  (cytosol)
   Genes: 1935_gene
   KEGG R03174; MetaNetX MNXR108002, MNXR135216

12. L-Isoleucine:2-oxoglutarate aminotransferase (rxn01575_c0), EC 2.6.1.42
   2-Oxoglutarate + L-Isoleucine <=> L-Glutamate + 3MOP  (cytosol)
   Genes: 359_gene
   Rhea 24804; KEGG R02199; MetaNetX MNXR96228

13. L-Valine:2-oxoglutarate aminotransferase (rxn00903_c0), EC 2.6.1.42, 2.6.1.6
   2-Oxoglutarate + L-Valine <=> L-Glutamate + 3-Methyl-2-oxobutanoate  (cytosol)
   Genes: 359_gene
   Rhea 24816; KEGG R01214; MetaNetX MNXR96230

14. L-Leucine:2-oxoglutarate aminotransferase (rxn00806_c0), EC 2.6.1.67, 2.6.1.42, 2.6.1.6
   2-Oxoglutarate + L-Leucine <=> L-Glutamate + 4MOP  (cytosol)
   Genes: 359_gene
   Rhea 18324; KEGG R01090; MetaNetX MNXR96229

15. L-leucine:NAD+ oxidoreductase(deaminating) (rxn00804_c0), EC 1.4.1.9
   H2O + NAD + L-Leucine <=> NADH + NH3 + H+ + 4MOP  (cytosol)
   Genes: 1120_gene
   Rhea 12223; KEGG R01088; MetaNetX MNXR101096

16. L-Valine:NAD+ oxidoreductase(deaminating) (rxn01045_c0), EC 1.4.1.23, 1.4.1.9, 1.4.1.-
   H2O + NAD + L-Valine <=> NADH + NH3 + H+ + 3-Methyl-2-oxobutanoate  (cytosol)
   Genes: 1120_gene
   Rhea 30766; KEGG R01434; MetaNetX MNXR105183

17. (S)-3-Hydroxyisobutyryl-CoA hydro-lyase (rxn02949_c0), EC 4.2.1.17
   H2O + Methacrylyl-CoA <=> (S)-3-Hydroxyisobutyryl-CoA  (cytosol)
   Genes: 1248_gene and 1681_gene
   KEGG R04224; MetaNetX MNXR138263

18. (S)-3-Hydroxyisobutyryl-CoA hydrolase (rxn03433_c0), EC 3.1.2.4
   H2O + (S)-3-Hydroxyisobutyryl-CoA => CoA + H+ + 3-Hydroxyisobutyrate  (cytosol)
   Genes: 1900_gene
   Rhea 31254; KEGG R05064; MetaNetX MNXR138516, MNXR137943

19. (2S,3S)-3-Hydroxy-2-methylbutanoyl-CoA hydro-liase (rxn02934_c0), EC 4.2.1.17
   2-methyl-3-hydroxy-butyryl-CoA <=> H2O + Tiglyl-CoA  (cytosol)
   Genes: 1248_gene and 1681_gene
   Rhea 31122; KEGG R04204; MetaNetX MNXR97894

20. Branched-chain acyl-CoA dehydrogenase (rxn02270_c0), EC 1.3.99.12
   FADH2 + Tiglyl-CoA => FAD + H+ + 2-Methylbutyryl-CoA  (cytosol)
   Genes: 1899_gene
   MetaNetX MNXR95306